One subsystem of 2015_09_11_model (marichards/methanococcus), a genome-scale metabolic model of an organism or community that the file does not name: 5 reactions and 5 genes.

1. (2R)-O-phospho-3-sulfolactate sulfo-lyase, EC 4.4.1.19
   Sulfite + Phosphoenolpyruvate => 2R-Phosphosulfolactate  (cytosol)
   Genes: mmp0273
   KEGG R07476

2. (R)-2-phospho-3-sulfolactate phosphohydrolase, EC 3.1.3.71
   H2O + 2R-Phosphosulfolactate => H + Phosphate + (2R)-3-sulfolactate  (cytosol)
   Genes: mmp0161
   KEGG R05789

3. (R)-2-hydroxyacid:NAD+ oxidoreductase, EC 1.1.1.272
   NAD + (2R)-3-sulfolactate <=> H + NADH + 3-sulfopyruvate  (cytosol)
   Genes: mmp1133
   KEGG R07136

4. sulfopyruvate carboxy-lyase, EC 4.1.1.79
   H + 3-sulfopyruvate => CO2 + sulfoacetaldehyde  (cytosol)
   Genes: mmp0411 and mmp1689
   KEGG R05774

5. Coenzyme M synthesis
   H2S + H2 + sulfoacetaldehyde => H2O + CoM  (cytosol)

Subsystem: Coenzyme M Biosynthesis